filtered-Reactions.tbl (DriesClose/Validation-PaRMMoSaHN): TCA cycle I (prokaryotic)
Organism: an organism or community that the file does not name
7 reactions and 2 genes.

- Citrate <-> Isocitrate in the cytosol. citrate hydroxymutase (EC 4.2.1.3, 4.2.1.4), encoded by NOEMGP_00490 or NOEMGP_01900.
- Isocitrate <-> H2O + cis-Aconitate in the cytosol. isocitrate hydro-lyase (cis-aconitate-forming) (EC 4.2.1.3, 4.2.1.4), encoded by NOEMGP_00490 or NOEMGP_01900.
- Citrate <-> H2O + cis-Aconitate in the cytosol. citrate hydro-lyase (cis-aconitate-forming) (EC 4.2.1.3, 4.2.1.4), encoded by NOEMGP_00490 or NOEMGP_01900.
- D-threo-Isocitric acid <-> H2O + cis-Aconitate in the cytosol. isocitrate hydro-lyase (cis-aconitate-forming) (EC 4.2.1.3, 4.2.1.4), encoded by NOEMGP_00490 or NOEMGP_01900.
- D-erythro-Isocitric acid <-> H2O + cis-Aconitate in the cytosol. isocitrate hydro-lyase (cis-aconitate-forming) (EC 4.2.1.3, 4.2.1.4), encoded by NOEMGP_00490 or NOEMGP_01900.
- Citrate <-> D-threo-Isocitric acid in the cytosol. citrate hydroxymutase (EC 4.2.1.3, 4.2.1.4), encoded by NOEMGP_00490 or NOEMGP_01900.
- Citrate <-> D-erythro-Isocitric acid in the cytosol. citrate hydroxymutase (EC 4.2.1.3, 4.2.1.4), encoded by NOEMGP_00490 or NOEMGP_01900.

Genes: NOEMGP_00490, NOEMGP_01900